blankName (saracardoso/Metabolic_Models): Beta oxidation of di-unsaturated fatty acids (n-6) (mitochondrial)
Organism: Homo sapiens
19 reactions and 16 genes.

- FAD + linoleoyl-CoA → FADH2 + trans,cis,cis-2,9,12-octadecatrienoyl-CoA in the mitochondria. MAR03275 (EC 1.3.8.7, 1.3.8.8, 1.3.8.9, 1.3.99.-), encoded by ACADVL or ACADL or ACADM or ACAD9. PMID 8973539, 10407780, 11356167.
- H2O + trans,cis,cis-2,9,12-octadecatrienoyl-CoA → (3S)-3-hydroxylinoleoyl-CoA in the mitochondria. MAR03277 (EC 4.2.1.17), encoded by HADHA and EHHADH and ECHS1. PMID 9920399, 10407780, 7923814, 9568246.
- (3S)-3-hydroxylinoleoyl-CoA + NAD+ → 3-oxolinoleoyl-CoA + H+ + NADH in the mitochondria. MAR03278 (EC 1.1.1.35, 1.1.1.211), encoded by HSD17B10 and HADHA and HADH. PMID 7846063.
- 3-oxolinoleoyl-CoA + CoA → acetyl-CoA + cis,cis-palmito-7,10-dienoyl-CoA in the mitochondria. MAR03279 (EC 2.3.1.16, 1.1.1.211), encoded by HADHA and HADHB and ACAA2. PMID 10407780, 9920399, 7923814, 9568246.
- cis,cis-palmito-7,10-dienoyl-CoA + FAD → FADH2 + trans,cis,cis-2,7,10-hexadecatrienoyl-CoA in the mitochondria. MAR03280 (EC 1.3.8.7, 1.3.8.8, 1.3.8.9, 1.3.99.-), encoded by ACADVL or ACADL or ACADM or ACAD9. PMID 8973539, 10407780, 11356167.
- H2O + trans,cis,cis-2,7,10-hexadecatrienoyl-CoA → (3S)-3-hydroxy-cis,cis-palmito-7,10-dienoyl-CoA in the mitochondria. MAR03281 (EC 4.2.1.17), encoded by HADHA and EHHADH and ECHS1. PMID 9920399, 9568246, 7923814, 10407780, 7775433, 10407780.
- (3S)-3-hydroxy-cis,cis-palmito-7,10-dienoyl-CoA + NAD+ → 3-oxo-cis,cis-7,10-hexadecadienoyl-CoA + H+ + NADH in the mitochondria. MAR03282 (EC 1.1.1.35, 1.1.1.211), encoded by HSD17B10 and HADHA and HADH. PMID 10407780, 7775433.
- 3-oxo-cis,cis-7,10-hexadecadienoyl-CoA + CoA → acetyl-CoA + cis,cis-myristo-5,8-dienoyl-CoA in the mitochondria. MAR03283 (EC 2.3.1.16, 1.1.1.211), encoded by HADHA and HADHB and ACAA2. PMID 10407780, 9568246, 7923814, 9920399, 7775433, 10407780.
- cis,cis-myristo-5,8-dienoyl-CoA + FAD → FADH2 + trans-2-cis,cis-5,8-tetradecatrienoyl-CoA in the mitochondria. MAR03284 (EC 1.3.8.7, 1.3.8.8, 1.3.8.9, 1.3.99.-), encoded by ACADVL or ACADL or ACADM or ACAD9. PMID 8973539, 10407780, 11356167.
- H2O + trans-2-cis,cis-5,8-tetradecatrienoyl-CoA → 3(S)-hydroxy-(5Z,8Z)-tetradecadienoyl-CoA in the mitochondria. MAR03285 (EC 4.2.1.17), encoded by HADHA and EHHADH and ECHS1.
- 3(S)-hydroxy-(5Z,8Z)-tetradecadienoyl-CoA + NAD+ → 3-oxo-cis,cis-5,8-tetradecadienoyl-CoA + H+ + NADH in the mitochondria. MAR03286 (EC 1.1.1.35, 1.1.1.211), encoded by HSD17B10 and HADHA and HADH.
- 3-oxo-cis,cis-5,8-tetradecadienoyl-CoA + CoA → acetyl-CoA + cis,cis-3,6-dodecadienoyl-CoA in the mitochondria. MAR03287 (EC 2.3.1.16, 1.1.1.211), encoded by HADHA and HADHB and ACAA2.
- cis,cis-3,6-dodecadienoyl-CoA → trans,cis-lauro-2,6-dienoyl-CoA in the mitochondria. MAR03288 (EC 5.3.3.8, 5.3.3.-), encoded by ECH1 or ECI1 or ECI2 or EHHADH. PMID 10407780.
- H2O + trans,cis-lauro-2,6-dienoyl-CoA → (3S)-3-hydroxydodec-cis-6-enoyl-CoA in the mitochondria. MAR03290 (EC 4.2.1.17), encoded by HADHA and EHHADH and ECHS1. PMID 9920399, 10407780, 7923814, 9568246.
- (3S)-3-hydroxydodec-cis-6-enoyl-CoA + NAD+ → 3-oxolaur-6-cis-enoyl-CoA + H+ + NADH in the mitochondria. MAR03292 (EC 1.1.1.35, 1.1.1.211), encoded by HSD17B10 and HADHA and HADH.
- 3-oxolaur-6-cis-enoyl-CoA + CoA → 4-cis-decenoyl-CoA + acetyl-CoA in the mitochondria. MAR03293 (EC 2.3.1.16, 1.1.1.211), encoded by HADHA and HADHB and ACAA2. PMID 7923814, 9920399, 10407780, 9568246.
- 4-cis-decenoyl-CoA + FAD → 2-trans-4-cis-decadienoyl-CoA + FADH2 in the mitochondria. MAR03294 (EC 1.3.8.7, 1.3.8.8, 1.3.8.9, 1.3.99.-), encoded by ACADVL or ACADL or ACADM or ACAD9. PMID 8973539, 10407780, 11356167.
- 2-trans-4-cis-decadienoyl-CoA + H+ + NADH → NAD+ + trans-3-decenoyl-CoA in the mitochondria. MAR03296 (EC 1.3.1.34), encoded by DECR1 or DECR2. PMID 7775433, 11356164. Closed in the default model.
- (2E)-decenoyl-CoA ⇌ trans-3-decenoyl-CoA in the mitochondria. MAR03298 (EC 5.3.3.8), encoded by ECI1 or ECI2. PMID 11356164, 7775433.